AUG15_reduced_model_CF_ZeLa_P2_Bio145 (LewisLabUCSD/iCHO3K): genome-scale metabolic model of an organism or community that the file does not name
File AUG15_reduced_model_CF_ZeLa_P2_Bio145.mat in the GitHub repository LewisLabUCSD/iCHO3K.

The model has 4714 reactions, 3120 metabolites and 2293 genes. Metabolites by compartment: cytosol 1027, mitochondrion 669, endoplasmic reticulum 380, peroxisome 331, extracellular space 263, lysosome 211, Golgi apparatus 180, nucleus 58, mitochondrial intermembrane space 1.

Subsystems (reactions, genes):
- FATTY ACID METABOLISM: 1278, 122
- TRANSPORT, EXTRACELLULAR: 873, 202
- TRANSPORT, MITOCHONDRIAL: 282, 62
- CHOLESTEROL METABOLISM: 181, 33
- NUCLEOTIDE METABOLISM: 161, 160
- TRANSPORT, ENDOPLASMIC RETICULAR: 108, 32
- UNASSIGNED: 105, 526
- EXTRACELLULAR EXCHANGE: 97, 0
- KERATAN SULFATE METABOLISM: 75, 12
- N-GLYCAN METABOLISM: 73, 66
- GLYCEROPHOSPHOLIPID METABOLISM: 73, 118
- EXCHANGE/DEMAND/SINK: 64, 30
- TRANSPORT, PEROXISOMAL: 62, 28
- TRANSPORT, LYSOSOMAL: 60, 36
- KERATAN SULFATE SYNTHESIS: 59, 23
- BILE ACID SYNTHESIS: 55, 43
- INOSITOL PHOSPHATE METABOLISM: 50, 103
- SPHINGOLIPID METABOLISM: 47, 98
- CHONDROITIN SULFATE DEGRADATION: 44, 13
- CHONDROITIN SYNTHESIS: 44, 40
- EICOSANOID METABOLISM: 42, 36
- GLYCOLYSIS/GLUCONEOGENESIS: 41, 87
- FOLATE METABOLISM: 36, 10
- PURINE METABOLISM: 35, 29
- GLYCOSPHINGOLIPID METABOLISM: 35, 45
- TRANSPORT, GOLGI APPARATUS: 33, 25
- VALINE, LEUCINE, AND ISOLEUCINE METABOLISM: 31, 39
- PENTOSE PHOSPHATE PATHWAY: 28, 29
- TRANSPORT, NUCLEAR: 28, 2
- PYRIMIDINE METABOLISM: 28, 31
- ARGININE AND PROLINE METABOLISM: 27, 25
- HEPARAN SULFATE DEGRADATION: 27, 8
- NAD METABOLISM: 25, 38
- TRYPTOPHAN METABOLISM: 24, 29
- PHOSPHATIDYLINOSITOL PHOSPHATE METABOLISM: 23, 25
- METHIONINE AND CYSTEINE METABOLISM: 21, 26
- AMINOSUGAR METABOLISM: 21, 18
- PYRUVATE METABOLISM: 21, 32
- CITRIC ACID CYCLE: 19, 27
- UBIQUINONE AND OTHER TERPENOID-QUINONE SYNTHESIS: 19, 7
- FRUCTOSE AND MANNOSE METABOLISM: 19, 25
- COA METABOLISM: 19, 13
- TYROSINE METABOLISM: 18, 32
- GLUTATHIONE METABOLISM: 17, 20
- UREA CYCLE: 16, 23
- GLYCINE, SERINE, ALANINE AND THREONINE METABOLISM: 14, 17
- TETRAHYDROBIOPTERIN METABOLISM: 14, 6
- PORPHYRIN METABOLISM: 13, 14
- ARACHIDONIC ACID METABOLISM: 11, 15
- PHENYLALANINE METABOLISM: 10, 28
- VITAMIN B6 METABOLISM: 10, 5
- GALACTOSE METABOLISM: 10, 17
- GLUTAMATE METABOLISM: 9, 13
- O-GLYCAN SYNTHESIS: 9, 28
- PROTEIN ASSEMBLY: 9, 19
- STARCH AND SUCROSE METABOLISM: 9, 9
- GLYCEROLIPID METABOLISM: 9, 20
- PROPANOATE METABOLISM: 9, 17
- LYSINE METABOLISM: 8, 9
- ALANINE AND ASPARTATE METABOLISM: 7, 7
- BETA-ALANINE METABOLISM: 7, 17
- STEROID METABOLISM: 7, 14
- BIOMASS: 6, 60
- SQUALENE AND CHOLESTEROL SYNTHESIS: 6, 7
- BLOOD GROUP SYNTHESIS: 6, 13
- C5-BRANCHED DIBASIC ACID METABOLISM: 6, 4
- GLYOXYLATE AND DICARBOXYLATE METABOLISM: 5, 7
- VITAMIN B2 METABOLISM: 5, 5
- HYALURONAN METABOLISM: 5, 9
- GLYCOSYLPHOSPHATIDYLINOSITOL-ANCHOR BIOSYNTHESIS: 5, 5
- INTRACELLULAR SOURCE/SINK: 5, 0
- OXIDATIVE PHOSPHORYLATION: 4, 43
- VITAMIN A METABOLISM: 4, 4
- TAURINE AND HYPOTAURINE METABOLISM: 4, 5
- R GROUP SYNTHESIS: 4, 0
- PROTEIN MODIFICATION: 3, 199
- BUTANOATE METABOLISM: 3, 8
- NUCLEOTIDE SALVAGE PATHWAY: 3, 2
- CARNITINE SHUTTLE: 3, 2
- D-ALANINE METABOLISM: 3, 3
- ROS DETOXIFICATION: 3, 2
- PENTOSE AND GLUCURONATE INTERCONVERSIONS: 2, 2
- GLYCAN AND GLYCOSAMINOGLYCAN METABOLISM: 2, 4
- THIAMINE METABOLISM: 2, 1
- ASCORBATE AND ALDARATE METABOLISM: 2, 3
- ANDROGEN AND ESTROGEN SYNTHESIS AND METABOLISM: 2, 7
- SELENOAMINO ACID METABOLISM: 2, 1
- CYTOCHROME METABOLISM: 2, 9
- PROTEIN DEGRADATION: 2, 0
- INTRACELLULAR DEMAND: 2, 0
- METHIONINE METABOLISM: 1, 3
- AMINO ACID DERIVATIVE: 1, 3
- CYSTEINE METABOLISM: 1, 1
- FATTY ACID OXIDATION: 1, 3